Citric acid cycle in Enterococcus faecium VRE 84
Subsystem of AGORA2 Enterococcus faecium VRE 84, a genome-scale metabolic model of Enterococcus faecium VRE 84, version 2.01. It holds 7 reactions and 6 genes.

reaction | equation | compartment | EC | gene rule | PMID
Malate Dehydrogenase | L-malate + NAD+ ⇌ H+ + NADH + Oxaloacetate | cytosol | 1.1.1.299, 1.1.1.37 | 1157475.3.1502_38.peg or 1157475.3.3127_38.peg | -
phosphoenolpyruvate carboxykinase | ATP + Oxaloacetate ⇌ ADP + CO2 + Phosphoenolpyruvate | cytosol | 4.1.1.49 | SMG_RS06295 | -
malic enzyme (NAD) | L-malate + NAD+ → CO2 + NADH + Pyruvate | cytosol | 1.1.1.38 | SMG_RS15205 | -
fumarate reductase | Fumarate + Menaquinol 8 → Menaquinone 8 + Succinate | cytosol | 1.3.99.1 | 1157475.3.677_22.peg | -
succinate dehydrogenase | FAD + Succinate ⇌ FADH2 + Fumarate | cytosol | 1.3.5.2 | SMG_RS07170 | -
fumarate reductase | 2-Demethylmenaquinol 8 + Fumarate → 2-Demethylmenaquinone 8 + Succinate | cytosol | 1.3.99.1 | 1157475.3.677_22.peg | -
fumarate reductase | Fumarate + Ubiquinol-8 → Ubiquinone-8 + Succinate | cytosol | 1.3.99.1 | - | -